One subsystem of reduced_model_S36 (LewisLabUCSD/iCHO3K), a genome-scale metabolic model of an organism or community that the file does not name: 3 reactions and 2 genes.

1. adenine phosphoribosyltransferase, EC 2.4.2.7, 2.4.2.8
   adenine + 5-phospho-alpha-d-ribose 1-diphosphate -> amp c10h12n5o7p + diphosphate  (cytosol)
   Genes: Aprt

2. guanine phosphoribosyltransferase, EC 2.4.2.22, 2.4.2.7, 2.4.2.8
   5-phospho-alpha-d-ribose 1-diphosphate + guanine -> diphosphate + gmp c10h12n5o8p  (cytosol)
   Genes: Hprt1

3. hypoxanthine phosphoribosyltransferase (Hypoxanthine), EC 2.4.2.8
   5-phospho-alpha-d-ribose 1-diphosphate + hypoxanthine -> diphosphate + imp c10h11n4o8p  (cytosol)
   Genes: Hprt1

Genes: Aprt, Hprt1

Subsystem: NUCLEOTIDE SALVAGE PATHWAY